AGORA2 Escherichia coli O121 H19 str MT 2: Heme synthesis
Organism: Escherichia coli O121 H19 str MT 2
9 reactions and 8 genes.

reaction | equation | compartment | EC | gene rule | PMID
FCLTc: Ferrochelatase, Cytosol | Fe2+ + Protoporphyrin -> 2 H+ + Protoheme | cytosol | - | KES_RS0101415 | -
HEMEOS: Heme O synthase | Farnesyl diphosphate + H2O + Protoheme -> Heme O + Diphosphate | cytosol | 2.5.1.- | KES_RS0101180 | -
G1SAT: glutamate-1-semialdehyde aminotransferase | L-Glutamate 1-semialdehyde <-> 5-Amino-4-oxopentanoate | cytosol | 5.4.3.8 | KES_RS0105285 | -
PPBNGS: Porphobilinogen Synthase | 2 5-Amino-4-oxopentanoate -> 2 H2O + H+ + Porphobilinogen | cytosol | 4.2.1.24 | KES_RS0100880 | -
HMBS: Hydroxymethylbilane Synthase | H2O + 4 Porphobilinogen -> Hydroxymethylbilane + 4 Ammonium | cytosol | 2.5.1.61, 4.3.1.8 | KES_RS0100250 | -
UPP3S: Uroporphyrinogen-Iii Synthase | Hydroxymethylbilane -> H2O + Uroporphyrinogen III | cytosol | 4.2.1.75 | KES_RS0100255 | -
UPPDC1: Uroporphyrinogen Decarboxylase (Uroporphyrinogen Iii) | 4 H+ + Uroporphyrinogen III -> 4 CO2 + Coproporphyrinogen III | cytosol | 4.1.1.37 | KES_RS0113345 | -
CPPPGO: Coproporphyrinogen Oxidase (O2 Required) | Coproporphyrinogen III + 2 H+ + O2 -> 2 CO2 + 2 H2O + Protoporphyrinogen IX | cytosol | 1.3.3.3 | KES_RS0108795 | -
UPPDC2b: uroporphyrinogen decarboxylase (uroporphyrinogen I) | UroporphyrinogenI + 4 H+ -> 4 CO2 + Coproporphyrinogen I | cytosol | 4.1.1.37 | KES_RS0113345 | -